# Cardiolipin Biosynthesis CL(16:1(9Z)/16:0/16:1(9Z)/16:0) (SMP0068939, PW069952)

Organism: Mus musculus
Category: Metabolic

## Reactions
1. NADH + Dihydroxyacetone phosphate + Hydrogen Ion => NAD + Glycerol 3-phosphate; catalysed by Glycerol-3-phosphate dehydrogenase [NAD(+)], cytoplasmic (Gpd1)
2. Palmitoleyl-CoA + Glycerol 3-phosphate => Coenzyme A + LPA(16:1(9Z)/0:0); catalysed by Glycerol-3-phosphate acyltransferase 1, mitochondrial (Gpam)
3. LPA(16:1(9Z)/0:0) + Palmityl-CoA => Coenzyme A + PA(16:1(9Z)/16:0); catalysed by 1-acyl-sn-glycerol-3-phosphate acyltransferase epsilon (Agpat5)
4. Transport: PA(16:1(9Z)/16:0) [Mitochondrial Outer Membrane] => PA(16:1(9Z)/16:0) [Mitochondrial Inner Membrane]
5. Cytidine triphosphate + PA(16:1(9Z)/16:0) => CDP-DG(16:1(9Z)/16:0) + Pyrophosphate; catalysed by Phosphatidate cytidylyltransferase 2 (Cds2); EC 2.7.7.41
6. CDP-DG(16:1(9Z)/16:0) + Glycerol 3-phosphate => Cytidine monophosphate + PGP(16:1(9Z)/16:0); catalysed by CDP-diacylglycerol--glycerol-3-phosphate 3-phosphatidyltransferase, mitochondrial (Pgs1); EC 2.7.8.5
7. PGP(16:1(9Z)/16:0) + Water => PG(16:1(9Z)/16:0) + Phosphate; catalysed by Phosphatidylglycerophosphatase and protein-tyrosine phosphatase 1 (Ptpmt1)
8. PG(16:1(9Z)/16:0) + CDP-DG(16:1(9Z)/16:0) => Cytidine monophosphate + CL(16:1(9Z)/16:0/16:1(9Z)/16:0); catalysed by Cardiolipin synthase (CMP-forming) (Crls1)

## Linked pathways
Glycolysis via Dihydroxyacetone phosphate

## Proteins
Glycerol-3-phosphate acyltransferase 1, mitochondrial (Gpam, Q61586); Phosphatidylglycerophosphatase and protein-tyrosine phosphatase 1 (Ptpmt1, Q66GT5); CDP-diacylglycerol--glycerol-3-phosphate 3-phosphatidyltransferase, mitochondrial (Pgs1, Q8BHF7); Phosphatidate cytidylyltransferase 2 (Cds2, Q99L43); 1-acyl-sn-glycerol-3-phosphate acyltransferase epsilon (Agpat5, Q9D1E8); Cardiolipin synthase (CMP-forming) (Crls1, Q80ZM8); Glycerol-3-phosphate dehydrogenase [NAD(+)], cytoplasmic (Gpd1, P13707)

## Metabolites
CDP-DG(16:1(9Z)/16:0); CL(16:1(9Z)/16:0/16:1(9Z)/16:0); Coenzyme A; Cytidine monophosphate; Cytidine triphosphate; Dihydroxyacetone phosphate; Glycerol 3-phosphate; Hydrogen Ion; LPA(16:1(9Z)/0:0); NAD; NADH; PA(16:1(9Z)/16:0); PG(16:1(9Z)/16:0); PGP(16:1(9Z)/16:0); Palmitoleyl-CoA; Palmityl-CoA; Phosphate; Pyrophosphate; Water

## Summary
Cardiolipin (CL) is an important component of the inner mitochondrial membrane where it constitutes about 20% of the total lipid composition. It is essential for the optimal function of numerous enzymes that are involved in mitochondrial energy metabolism (Wikipedia). Cardiolipin biosynthesis occurs mainly in the mitochondria, but there also exists an alternative synthesis route for CDP-diacylglycerol that takes place in the endoplasmic reticulum. This second route may supplement this pathway. All membrane-localized enzymes are coloured dark green in the image. First, dihydroxyacetone phosphate (or glycerone phosphate) from glycolysis is used by the cytosolic enzyme glycerol-3-phosphate dehydrogenase [NAD(+)] to synthesize sn-glycerol 3-phosphate. Second, the mitochondrial outer membrane enzyme glycerol-3-phosphate acyltransferase esterifies an acyl-group to the sn-1 position of sn-glycerol 3-phosphate to form 1-acyl-sn-glycerol 3-phosphate (lysophosphatidic acid or LPA). Third, the enzyme 1-acyl-sn-glycerol-3-phosphate acyltransferase converts LPA into phosphatidic acid (PA or 1,2-diacyl-sn-glycerol 3-phosphate) by esterifying an acyl-group to the sn-2 position of the glycerol backbone. PA is then transferred to the inner mitochondrial membrane to continue cardiolipin synthesis. Fourth, magnesium-dependent phosphatidate cytidylyltransferase catalyzes the conversion of PA into CDP-diacylglycerol. Fifth, CDP-diacylglycerol--glycerol-3-phosphate 3-phosphatidyltransferase synthesizes phosphatidylglycerophosphate (PGP). Sixth, phosphatidylglycerophosphatase and protein-tyrosine phosphatase dephosphorylates PGP to form phosphatidylglycerol (PG). Last, cardiolipin synthase catalyzes the synthesis of cardiolipin by transferring a phosphatidyl group from a second CDP-diacylglycerol to PG. It requires a divalent metal cation cofactor.